sucrose degradation I (sucrose phosphotransferase) in an organism or community that the file does not name
Subsystem of BF (cumbof/muODE), a genome-scale metabolic model of an organism or community that the file does not name. It holds 3 reactions and 1 gene.

1. ATP:D-fructose 6-phosphotransferase, EC 2.7.1.1, 2.7.1.2
   ATP + D-Fructose → H+ + ADP + D-fructose-6-phosphate  (cytosol)
   Genes: CR626927_1_484

2. ATP:D-fructose 6-phosphotransferase, EC 2.7.1.1, 2.7.1.2
   ATP + D-Fructose → H+ + ADP + 6-O-phosphonato-beta-D-fructofuranose  (cytosol)
   Genes: CR626927_1_484

3. ATP:D-fructose 6-phosphotransferase, EC 2.7.1.1, 2.7.1.2
   ATP + FRUCTOSE → H+ + ADP + 6-O-phosphonato-beta-D-fructofuranose  (cytosol)
   Genes: CR626927_1_484